Terpenoid backbone biosynthesis in Staphylococcus aureus M0252
Subsystem of AGORA2 Staphylococcus aureus M0252, a genome-scale metabolic model of Staphylococcus aureus M0252, version 2.01. It holds 8 reactions and 5 genes.

1. 1-deoxy-D-xylulose 5-phosphate synthase (DXPS), EC 4.1.3.37
   Glyceraldehyde 3-phosphate + H+ + Pyruvate => CO2 + 1-deoxy-D-xylulose 5-phosphate  (cytosol)
   MetaNetX MNXR55306

2. geranylgeranyltranstransferase (GGTT), EC 2.5.1.81
   2-trans,6-trans,10-trans-geranylgeranyl diphosphate(3-) + Isopentenyl diphosphate => all-trans-Pentaprenyl diphosphate + Diphosphate  (cytosol)
   Genes: SY9_RS15885 or SY9_RS15895
   MetaNetX MNXR71442

3. trans-pentaprenyltranstransferase (PPTT), EC 2.5.1.90
   Isopentenyl diphosphate + all-trans-Pentaprenyl diphosphate => all-trans-Hexaprenyl diphosphate + Diphosphate  (cytosol)
   Genes: SY9_RS15885 or SY9_RS15895
   MetaNetX MNXR74519

4. trans-hexaprenyltranstransferase (HEXTT), EC 2.5.1.30
   all-trans-Hexaprenyl diphosphate + Isopentenyl diphosphate => all-trans-Heptaprenyl diphosphate + Diphosphate  (cytosol)
   Genes: SY9_RS15885 and SY9_RS15895
   MetaNetX MNXR69238

5. all-trans-Heptaprenyltransferase (HETT), EC 2.5.1.90
   all-trans-Heptaprenyl diphosphate + Isopentenyl diphosphate => all-trans-Octaprenyl diphosphate + Diphosphate  (cytosol)
   MetaNetX MNXR74518

6. 2-C-methyl-D-erythritol 4-phosphate cytidylyltransferase (MEPCT), EC 2.7.7.60
   2-C-methyl-D-erythritol 4-phosphate + CTP + H+ => 4-(cytidine 5-diphospho)-2-C-methyl-D-erythritol + Diphosphate  (cytosol)
   Genes: SY9_RS10045 or SY9_RS10025
   MetaNetX MNXR69431

7. 4-(cytidine 5-diphospho)-2-C-methyl-D-erythritol kinase (CDPMEK), EC 2.7.1.148
   4-(cytidine 5-diphospho)-2-C-methyl-D-erythritol + ATP => 2-phospho-4-(cytidine 5-diphospho)-2-C-methyl-D-erythritol + ADP + H+  (cytosol)
   Genes: SY9_RS11110
   MetaNetX MNXR1102

8. prenyl transferase (PREN), EC 2.5.1.30
   Farnesyl diphosphate + 4 Isopentenyl diphosphate => all-trans-Heptaprenyl diphosphate + 4 Diphosphate  (cytosol)

Genes: SY9_RS11110, SY9_RS15885, SY9_RS15895, SY9_RS10045, SY9_RS10025